A KEGG organism pathway
Organism: Streptomyces sp. PBH53 (Prokaryotes > Bacteria > Actinomycetota > Streptomyces)
The steps and any description are KEGG's general ones. This genome's genes are matched to them by orthology.

Reactions
* Propenoyl-CoA <=> 3-Hydroxypropionyl-CoA. 3-Hydroxypropionyl-CoA <=> Propenoyl-CoA + H2O (R03045, EC 4.2.1.17). Catalysed by enoyl-CoA hydratase: QR97_08775; 3-hydroxyacyl-CoA dehydrogenase / enoyl-CoA hydratase / 3-hydroxybutyryl-CoA epimerase: QR97_18075.
* 3-Oxopropanoate => Acetyl-CoA. 3-Oxopropanoate + CoA + NAD+ <=> Acetyl-CoA + CO2 + NADH + H+ (R00705, EC 1.2.1.18, 1.2.1.27). Catalysed by malonate-semialdehyde dehydrogenase (acetylating) / methylmalonate-semialdehyde dehydrogenase: QR97_06680.
* 3-Oxopropanoate => Acetyl-CoA. 3-Oxopropanoate + CoA + NADP+ <=> Acetyl-CoA + CO2 + NADPH + H+ (R00706, EC 1.2.1.18). Catalysed by malonate-semialdehyde dehydrogenase (acetylating) / methylmalonate-semialdehyde dehydrogenase: QR97_06680.
* beta-Alanine <=> 3-Oxopropanoate. beta-Alanine + 2-Oxoglutarate <=> 3-Oxopropanoate + L-Glutamate (R00908, EC 2.6.1.19, 2.6.1.55). Catalysed by 4-aminobutyrate aminotransferase: QR97_32960; 4-aminobutyrate aminotransferase / (S)-3-amino-2-methylpropionate transaminase / 5-aminovalerate transaminase: QR97_19225; taurine---2-oxoglutarate transaminase: QR97_11790.
* beta-Alanine => Pantothenate. ATP + (R)-Pantoate + beta-Alanine <=> AMP + Diphosphate + Pantothenate (R02473, EC 6.3.2.1). Catalysed by pantoate--beta-alanine ligase: QR97_07360.
* L-Aspartate => beta-Alanine. L-Aspartate <=> beta-Alanine + CO2 (R00489, EC 4.1.1.11, 4.1.1.15). Catalysed by aspartate 1-decarboxylase: QR97_21225, QR97_31050; glutamate decarboxylase: QR97_13045.
* 5,6-Dihydrouracil <=> 3-Ureidopropionate. 5,6-Dihydrouracil + H2O <=> 3-Ureidopropionate (R02269, EC 3.5.2.2). Catalysed by dihydropyrimidinase: QR97_32945.
* 3-Ureidopropionate <=> beta-Alanine. 3-Ureidopropionate + H2O <=> beta-Alanine + CO2 + Ammonia (R00905, EC 3.5.1.6). Catalysed by beta-ureidopropionase: QR97_32950, QR97_32965; beta-ureidopropionase / N-carbamoyl-L-amino-acid hydrolase: QR97_09950.
* 3-Aminopropanal => beta-Alanine. 3-Aminopropanal + NAD+ + H2O <=> beta-Alanine + NADH + H+ (R00904, EC 1.2.1.3, 1.2.1.5). Catalysed by aldehyde dehydrogenase (NAD+): QR97_02460, QR97_05500, QR97_10305, QR97_13030, QR97_38165; aldehyde dehydrogenase (NAD(P)+): QR97_37045.
* 4-Aminobutyraldehyde => 4-Aminobutanoate. 4-Aminobutyraldehyde + NAD+ + H2O <=> 4-Aminobutanoate + NADH + H+ (R02549, EC 1.2.1.3). Catalysed by aldehyde dehydrogenase (NAD+): QR97_02460, QR97_05500, QR97_10305, QR97_13030, QR97_38165.
* 1,3-Diaminopropane => 3-Aminopropanal. 1,3-Diaminopropane + Oxygen + H2O <=> 3-Aminopropanal + Ammonia + Hydrogen peroxide (R03139, EC 1.4.3.21). Catalysed by primary-amine oxidase: QR97_22815.

Compounds on the reference map, across all species
Acetyl-CoA; L-Aspartate; Malonyl-CoA; beta-Alanine; Propanoyl-CoA; Uracil; L-Histidine; 3-Oxopropanoate; Spermidine; 4-Aminobutanoate; Malonate; Carnosine; 5,6-Dihydrouracil; 4-Aminobutyraldehyde; Spermine; Propynoate; Pantothenate; Propenoyl-CoA; 1,3-Diaminopropane; 3-Hydroxypropanoate; N-Acetyl-beta-alanine; beta-Alanyl-N(pi)-methyl-L-histidine; beta-Alanyl-CoA; 3-Ureidopropionate; D-4'-Phosphopantothenate; Quinolinate; beta-Alanyl-L-arginine; beta-Alanyl-L-lysine; 3-Aminopropanal; 3-Hydroxypropionyl-CoA; beta-Nitropropanoate; 3-Aminopropiononitrile

This pathway is beta-Alanine metabolism - Streptomyces sp. PBH53.
KEGG pathway stpb00410
Class: Metabolism > Metabolism of other amino acids

Related pathways
* Fatty acid biosynthesis; Pyrimidine metabolism; Alanine, aspartate and glutamate metabolism; Arginine and proline metabolism; Cyanoamino acid metabolism; Propanoate metabolism; Pantothenate and CoA biosynthesis
